AGORA2 Escherichia coli O104 H4 str GOS1: Xenobiotics metabolism
Organism: Escherichia coli O104 H4 str GOS1
34 reactions and 43 genes.

reaction | equation | compartment | EC | gene rule | PMID
AMMCL: 2-Aryl-2-methylmalonate carboxy-lyase | 2-Aryl-2-methylmalonate + proton <=> 2-Arylpropionate + Carbon dioxide | cytosol | - | IQ3_RS0101680 or WP_001283505.1 | -
APOR: alcophosphamide:NAD+ oxidoreductase | Aldophosphamide + proton + Nicotinamide adenine dinucleotide - reduced <=> Alcophosphamide + Nicotinamide adenine dinucleotide | cytosol | - | WP_001386983.1 or WP_000061766.1 or IQ3_RS0105955 or IQ3_RS0117080 or WP_000737352.1 or IQ3_RS0118650 or IQ3_RS0112325 or IQ3_RS0100920 or IQ3_RS0117315 or IQ3_RS1000000130545 | -
CBZALDDH: 2-carboxybenzaldehyde dehydrogenase | Water + Nicotinamide adenine dinucleotide + o-Formylbenzoic acid <=> 2 proton + Nicotinamide adenine dinucleotide - reduced + Phthalate | cytosol | - | WP_001289162.1 or IQ3_RS0121180 or WP_000799956.1 | -
CHAOR: Cyclohexylamine:oxygen oxidoreductase (deaminating) | Cyclohexylamine + Water + O2 => Cyclohexanone + Hydrogen peroxide + Ammonium | cytosol | - | IQ3_RS0102395 or WP_001094498.1 | -
HCHACHL: (1-Hydroxycyclohexan-1-yl)acetyl-CoA cyclohexanone-lyase | (1-Hydroxycyclohexan-1-yl)acetyl-CoA <=> Acetyl-CoA + Cyclohexanone + proton | cytosol | - | WP_001013499.1 or IQ3_RS0118520 | -
CLPOR: cis-3-Chloro-2-propene-1-ol:NAD+ oxidoreductase | cis-3-Chloro-2-propene-1-ol + Nicotinamide adenine dinucleotide <=> cis-3-Chloroallyl aldehyde + proton + Nicotinamide adenine dinucleotide - reduced | cytosol | - | IQ3_RS0117080 or WP_000061766.1 or IQ3_RS0105955 or WP_001386983.1 or IQ3_RS0118650 or IQ3_RS0112325 or WP_000737352.1 or IQ3_RS0100920 or IQ3_RS1000000130545 or IQ3_RS0117315 | -
DCAMT: Malonyl-CoA:3,4-dichloroaniline N-malonyltransferase | 3,4-Dichloroaniline + Malonyl-CoA <=> N-(3,4-Dichlorophenyl)-malonamate + Coenzyme A | cytosol | - | WP_000187905.1 or IQ3_RS0105880 | -
DCMTHCL: Dichloromethane chloride-lyase (chloride-hydrolysing) | Dichloromethane + Water <=> 2 Hydrochloric Acid + formaldehyde | cytosol | - | IQ3_RS0109445 or WP_000281680.1 or IQ3_RS0115930 | -
FALDOR: formaldehyde:NAD+ oxidoreductase (mycothiol-formylating) | formaldehyde + Mycothiol + Nicotinamide adenine dinucleotide <=> proton + Nicotinamide adenine dinucleotide - reduced + S-Formylmycothiol | cytosol | - | IQ3_RS0121180 or WP_000799956.1 or WP_001289162.1 | -
DHFUAH: 5,6-dihydro-5-fluorouracil amidohydrolase | 5,6-Dihydro-5-fluorouracil + Water <=> alpha-Fluoro-beta-ureidopropionic acid + proton | cytosol | - | IQ3_RS0122360 or IQ3_RS0102045 or IQ3_RS0101990 | -
DOFCAH: 5-deoxy-5-fluorocytidine aminohydrolase | 5-Deoxy-5-fluorocytidine + Water + proton <=> 5-Deoxy-5-fluorouridine + Ammonium | cytosol | - | IQ3_RS0117670 | -
FASPIH: N-Formimino-L-aspartate iminohydrolase | Water + N-Formimino-L-aspartate <=> N-Formyl-L-aspartate + Ammonium | cytosol | - | IQ3_RS0117735 | -
FDOUPT: ATP:5-fluorodeoxyuridine 5-phosphotransferase | 5-Fluorodeoxyuridine + ATP <=> 5-Fluorodeoxyuridine monophosphate + ADP | cytosol | - | WP_001173673.1 | -
FUDNPT: ATP:5-fluorouridine 5-phosphotransferase | 5-Fluorouridine + ATP <=> 5-Fluorouridine monophosphate + ADP | cytosol | - | IQ3_RS0113620 or WP_000808376.1 | -
FUMNPRT: 5-fluorouridine monophosphate:diphosphate phospho-alpha-D-ribosyl-transferase | 5-Fluorouracil + proton + 5-Phospho-alpha-D-ribose 1-diphosphate <=> 5-Fluorouridine monophosphate + Diphosphate | cytosol | - | WP_000334218.1 or IQ3_RS0107040 | -
GEMPPT: ATP:guanidinoethyyl-methyl-phosphate phosphotransferase | ATP + Guanidinoethyl methyl phosphate <=> ADP + proton + N-Phosphoguanidinoethyl methyl phosphate | cytosol | - | IQ3_RS0102770 or WP_000529576.1 | -
HBZLFCL: 4-Hydroxybenzoylformate carboxy-lyase | 4-Hydroxybenzoylformate + proton <=> 4-Hydroxybenzaldehyde (iJN746) + Carbon dioxide | cytosol | - | IQ3_RS0126025 | -
HMR_7038: Trichloroethanol:NAD+ Oxidoreductase | Chloral Hydrate + proton + Nicotinamide adenine dinucleotide - reduced => Trichloroethanol + Water + Nicotinamide adenine dinucleotide | cytosol | 1.1.1.1 | IQ3_RS0117315 or IQ3_RS1000000130545 or IQ3_RS0100920 or WP_000737352.1 or IQ3_RS0118650 or IQ3_RS0112325 or WP_001386983.1 or IQ3_RS0117080 or WP_000061766.1 or IQ3_RS0105955 | -
HMSALDOR: 4-Hydroxymethylsalicylaldehyde: NAD+ Oxidoreductase | 2-Hydroxy-4-hydroxymethyl-benzaldehyde + Water + Nicotinamide adenine dinucleotide <=> 4-Hydroxymethylsalicylate + 2 proton + Nicotinamide adenine dinucleotide - reduced | cytosol | - | IQ3_RS0121180 or WP_000799956.1 or WP_001289162.1 | -
HNALDOR: 1-Hydroxy-2-naphthaldehyde: NAD+ Oxidoreductase | 1-Hydroxy-2-naphthaldehyde + Water + Nicotinamide adenine dinucleotide <=> 1-Hydroxy-2-naphthoate + 2 proton + Nicotinamide adenine dinucleotide - reduced | cytosol | - | WP_000799956.1 or IQ3_RS0121180 or WP_001289162.1 | -
HOCHCCOAH: 2-hydroxy-6-oxocyclohexane-1-carbonyl-CoA hydrolase (decyclizing) | 6-Oxo-2-hydroxycyclohexane-1-carboxyl-CoA + Water <=> 3-Hydroxypimelyl-CoA + proton | cytosol | - | IQ3_RS0118505 or IQ3_RS0107715 | -
HPTHOOR: 4-hydroxy-5-phenyltetrahydro-1,3-oxazin-2-one:NAD+ oxidoreductase | 4-Hydroxy-5-phenyltetrahydro-1,3-oxazin-2-one + Nicotinamide adenine dinucleotide <=> 5-Phenyl-1,3-oxazinane-2,4-dione + proton + Nicotinamide adenine dinucleotide - reduced | cytosol | - | IQ3_RS0100920 or IQ3_RS1000000130545 or IQ3_RS0117315 or IQ3_RS0117080 or WP_000061766.1 or IQ3_RS0105955 or WP_001386983.1 or IQ3_RS0112325 or IQ3_RS0118650 or WP_000737352.1 | -
IPBET: 3-Isopropylbut-3-enoyl-CoA thioesterase | 3-Isopropylbut-3-enoyl-CoA + Water <=> 3-Isopropylbut-3-enoic acid + Coenzyme A + 2 proton | cytosol | - | IQ3_RS0118505 or IQ3_RS0107715 | -
KCHCCOAH: 2-Ketocyclohexane-1-carboxyl-CoA Hydrolase | 2-Oxocyclohexane-1-carbonyl-CoA + Water <=> 2 proton + Pimeloyl-CoA | cytosol | - | IQ3_RS0118505 or IQ3_RS0107715 | -
MDOCPPT: ATP:5-methyldeoxycytidine-5-phosphate phosphotransferase | ATP + Deoxy-5-methylcytidylate <=> 5-Methyldeoxycytidine diphosphate + ADP | cytosol | - | WP_000224573.1 | -
MSALDOR: 3-Methylsalicylaldehyde: NAD+ Oxidoreductase | Water + 2-Hydroxy-3-methylbenzaldehyde + Nicotinamide adenine dinucleotide <=> 3-Methylsalicylate + 2 proton + Nicotinamide adenine dinucleotide - reduced | cytosol | - | WP_001289162.1 or IQ3_RS0121180 or WP_000799956.1 | -
NPTHALDOR: 1-Naphthaldehyde: NAD+ Oxidoreductase | 1-Naphthaldehyde + Water + Nicotinamide adenine dinucleotide <=> alpha-Naphthoic acid + 2 proton + Nicotinamide adenine dinucleotide - reduced | cytosol | - | IQ3_RS0121180 or WP_000799956.1 or WP_001289162.1 | -
NPTHLTOR: 2-Naphthaldehyde: NAD+ Oxidoreductase | 2-Naphthaldehyde + Water + Nicotinamide adenine dinucleotide <=> beta-Naphthoic acid + 2 proton + Nicotinamide adenine dinucleotide - reduced | cytosol | - | WP_000799956.1 or IQ3_RS0121180 or WP_001289162.1 | -
PCNH: Penicillin hydrolase | Water + Penicillin <=> proton + Penicilloic acid | cytosol | - | IQ3_RS0122360 or IQ3_RS0102045 or IQ3_RS0101990 | -
PNCLNH: Penicillin G Hydrolase | Water + Penicillin G => Benzylpenicilloic acid + proton | cytosol | - | IQ3_RS0122360 or IQ3_RS0102045 or IQ3_RS0101990 | -
PPDMCOR: 2-phenyl-1,3-propanediol monocarbamate:NAD+ oxidoreductase | 2-Phenyl-1,3-propanediol monocarbamate + Nicotinamide adenine dinucleotide <=> 3-Carbamoyl-2-phenylpropionaldehyde + proton + Nicotinamide adenine dinucleotide - reduced | cytosol | - | WP_001386983.1 or IQ3_RS0117080 or IQ3_RS0105955 or WP_000061766.1 or WP_000737352.1 or IQ3_RS0112325 or IQ3_RS0118650 or IQ3_RS0100920 or IQ3_RS0117315 or IQ3_RS1000000130545 | -
TCLPOR: trans-3-Chloro-2-propene-1-ol:NAD+ oxidoreductase | Nicotinamide adenine dinucleotide + trans-3-Chloro-2-propene-1-ol <=> proton + Nicotinamide adenine dinucleotide - reduced + trans-3-Chloroallyl aldehyde | cytosol | - | IQ3_RS0117315 or IQ3_RS1000000130545 or IQ3_RS0100920 or WP_000737352.1 or IQ3_RS0118650 or IQ3_RS0112325 or WP_001386983.1 or IQ3_RS0117080 or IQ3_RS0105955 or WP_000061766.1 | -
TIMNPOR: 6-thioinosine 5-monophosphate:NAD+ oxidoreductase | 6-Thioinosine 5-monophosphate + Water + Nicotinamide adenine dinucleotide <=> 6-Thioxanthine 5-monophosphate + proton + Nicotinamide adenine dinucleotide - reduced | cytosol | - | WP_001299507.1 | -
VMCNPT: ATP:viomycin O-phosphotransferase | ATP + Viomycin <=> ADP + proton + O-Phosphoviomycin | cytosol | - | IQ3_RS0123585 or WP_000002907.1 | -

Genes: IQ3_RS0101680, WP_001283505.1, WP_001386983.1, WP_000061766.1, IQ3_RS0105955, IQ3_RS0117080, WP_000737352.1, IQ3_RS0118650, IQ3_RS0112325, IQ3_RS0100920, IQ3_RS0117315, IQ3_RS1000000130545, WP_001289162.1, IQ3_RS0121180, WP_000799956.1, IQ3_RS0102395, WP_001094498.1, WP_000187905.1, IQ3_RS0105880, IQ3_RS0109445, WP_000281680.1, IQ3_RS0115930, IQ3_RS0122360, IQ3_RS0102045, IQ3_RS0101990, IQ3_RS0117670, IQ3_RS0117735, WP_001173673.1, IQ3_RS0113620, WP_000808376.1, WP_000334218.1, IQ3_RS0107040, IQ3_RS0102770, WP_000529576.1, IQ3_RS0126025, WP_001013499.1, IQ3_RS0118520, IQ3_RS0118505, IQ3_RS0107715, WP_000224573.1, WP_001299507.1, IQ3_RS0123585, WP_000002907.1